One subsystem of AGORA2 Blautia nov ERR2230075, a genome-scale metabolic model of Blautia nov ERR2230075, version 2.01: 8 reactions and 12 genes.

1. Alanine Racemase, EC 5.1.1.1
   L-alanine ⇌ D-alanine  (cytosol)
   Genes: ERR2230075.contigs.RAST.CDS.1767

2. D-alanine--D-alanine ligase (EC 6.3.2.4)
   2 D-alanine + ATP → ADP + D-Alanyl-D-alanine + H+ + phosphate  (cytosol)

3. Argininosuccinate Synthase, EC 6.3.4.5
   L-aspartate + ATP + L-citrulline → AMP + N(omega)-(L-Arginino)succinate + H+ + Diphosphate  (cytosol)
   Genes: ERR2230075.contigs.RAST.CDS.3347

4. Argininosuccinate Lyase, EC 4.3.2.1
   N(omega)-(L-Arginino)succinate ⇌ L-arginine + Fumarate  (cytosol)
   Genes: ERR2230075.contigs.RAST.CDS.260

5. Asparagine Synthase (Glutamine-Hydrolysing), EC 6.3.5.4
   L-aspartate + ATP + L-glutamine + H2O → AMP + L-asparagine + L-glutamate + H+ + Diphosphate  (cytosol)
   Genes: ERR2230075.contigs.RAST.CDS.3270 or ERR2230075.contigs.RAST.CDS.3485

6. Aspartate Transaminase, EC 2.6.1.1
   2-Oxoglutarate + L-aspartate ⇌ L-glutamate + Oxaloacetate  (cytosol)
   Genes: ERR2230075.contigs.RAST.CDS.3731 or ERR2230075.contigs.RAST.CDS.1006 or ERR2230075.contigs.RAST.CDS.783 or ERR2230075.contigs.RAST.CDS.1755 or ERR2230075.contigs.RAST.CDS.4158

7. asparagine synthetase, EC 6.3.1.1
   L-aspartate + ATP + Ammonium → AMP + L-asparagine + H+ + Diphosphate  (cytosol)
   Genes: ERR2230075.contigs.RAST.CDS.1240

8. L-aspartase, EC 4.3.1.1
   L-aspartate → Fumarate + Ammonium  (cytosol)
   Genes: ERR2230075.contigs.RAST.CDS.3989

Subsystem: Alanine and aspartate metabolism